Model Exported from COBRA Toolbox (hongzhonglu/yeast_GEM_multi_omics_analysis): Transport [c, mm]
Organism: Saccharomyces cerevisiae S288C
14 reactions.

1. H2O transport, cytoplasm-mitochondrial membrane
   H2O (s_0803) <=> H2O (s_3226)  (cytoplasm)

2. carbon dioxide transport, cytoplasm-mitochondrial membrane
   CO2 (s_0456) <=> CO2 (s_3129)  (cytoplasm)

3. palmitoleoyl-CoA transport, cytoplasm-mitochondrial membrane
   palmitoleoyl-CoA(4-) (s_2877) <=> palmitoleoyl-CoA(4-) (s_3320)  (cytoplasm)

4. oleoyl-CoA transport, cytoplasm-mitochondrial membrane
   oleoyl-CoA (s_1262) <=> oleoyl-CoA (s_3322)  (cytoplasm)

5. diglyceride (1-16:0, 2-16:1) transport, mitochondrial membrane-cytoplasm
   diglyceride (1-16:0, 2-16:1) (s_3521) <=> diglyceride (1-16:0, 2-16:1) (s_3497)  (cytoplasm)

6. diglyceride (1-16:1, 2-16:1) transport, mitochondrial membrane-cytoplasm
   diglyceride (1-16:1, 2-16:1) (s_3522) <=> diglyceride (1-16:1, 2-16:1) (s_3500)  (cytoplasm)

7. diglyceride (1-18:0, 2-16:1) transport, mitochondrial membrane-cytoplasm
   diglyceride (1-18:0, 2-16:1) (s_3523) <=> diglyceride (1-18:0, 2-16:1) (s_3502)  (cytoplasm)

8. diglyceride (1-18:1, 2-16:1) transport, mitochondrial membrane-cytoplasm
   diglyceride (1-18:1, 2-16:1) (s_3524) <=> diglyceride (1-18:1, 2-16:1) (s_3504)  (cytoplasm)

9. diglyceride (1-16:0, 2-18:1) transport, mitochondrial membrane-cytoplasm
   diglyceride (1-16:0, 2-18:1) (s_3525) <=> diglyceride (1-16:0, 2-18:1) (s_3506)  (cytoplasm)

10. diglyceride (1-16:1, 2-18:1) transport, mitochondrial membrane-cytoplasm
   diglyceride (1-16:1, 2-18:1) (s_3526) <=> diglyceride (1-16:1, 2-18:1) (s_3508)  (cytoplasm)

11. palmitate transport, mitochondrial membrane-cytoplasm
   palmitate (s_3271) <=> palmitate (s_1286)  (cytoplasm)

12. stearate transport, mitochondrial membrane-cytoplasm
   stearate (s_3277) <=> stearate (s_1449)  (cytoplasm)

13. phosphatidylglycerol transport
   phosphatidylglycerol backbone (s_3736) => phosphatidylglycerol backbone (s_3737)  (cytoplasm)
   Note: pseudo-reaction part of the SLIMEr formalism (PR #112); units in mg/gDWh

14. cardiolipin transport
   cardiolipin backbone (s_3738) => cardiolipin backbone (s_3739)  (cytoplasm)
   Note: pseudo-reaction part of the SLIMEr formalism (PR #112); units in mg/gDWh